# Cardiolipin Biosynthesis CL(10:0/11:0/12:0/i-14:0) (SMP0175925, PW177617)

Organism: Homo sapiens
Category: Metabolic

## Summary
Cardiolipin (CL) is an important component of the inner mitochondrial membrane where it constitutes about 20% of the total lipid composition. It is essential for the optimal function of numerous enzymes that are involved in mitochondrial energy metabolism (Wikipedia). Cardiolipin biosynthesis occurs mainly in the mitochondria, but there also exists an alternative synthesis route for CDP-diacylglycerol that takes place in the endoplasmic reticulum. This second route may supplement this pathway. All membrane-localized enzymes are coloured dark green in the image. First, dihydroxyacetone phosphate (or glycerone phosphate) from glycolysis is used by the cytosolic enzyme glycerol-3-phosphate dehydrogenase [NAD(+)] to synthesize sn-glycerol 3-phosphate. Second, the mitochondrial outer membrane enzyme glycerol-3-phosphate acyltransferase esterifies an acyl-group to the sn-1 position of sn-glycerol 3-phosphate to form 1-acyl-sn-glycerol 3-phosphate (lysophosphatidic acid or LPA). Third, the enzyme 1-acyl-sn-glycerol-3-phosphate acyltransferase converts LPA into phosphatidic acid (PA or 1,2-diacyl-sn-glycerol 3-phosphate) by esterifying an acyl-group to the sn-2 position of the glycerol backbone. PA is then transferred to the inner mitochondrial membrane to continue cardiolipin synthesis. Fourth, magnesium-dependent phosphatidate cytidylyltransferase catalyzes the conversion of PA into CDP-diacylglycerol. Fifth, CDP-diacylglycerol--glycerol-3-phosphate 3-phosphatidyltransferase synthesizes phosphatidylglycerophosphate (PGP). Sixth, phosphatidylglycerophosphatase and protein-tyrosine phosphatase dephosphorylates PGP to form phosphatidylglycerol (PG). Last, cardiolipin synthase catalyzes the synthesis of cardiolipin by transferring a phosphatidyl group from a second CDP-diacylglycerol to PG. It requires a divalent metal cation cofactor.

## Proteins
Glycerol-3-phosphate dehydrogenase [NAD(+)], cytoplasmic (GPD1, P21695); 1-Acyl-sn-glycerol-3-phosphate acyltransferase epsilon (AGPAT5, Q9NUQ2); Phosphatidate cytidylyltransferase 2 (CDS2, O95674); CDP-diacylglycerol--glycerol-3-phosphate 3-phosphatidyltransferase, mitochondrial (PGS1, Q32NB8); Phosphatidylglycerophosphatase and protein-tyrosine phosphatase 1 (PTPMT1, Q8WUK0); Cardiolipin synthase (CRLS1, Q9UJA2); Glycerol-3-phosphate acyltransferase

## Genes in the diagram
GPAM

## Metabolites
Coenzyme A; Cytidine monophosphate; Cytidine triphosphate; Decanoyl-CoA; Dihydroxyacetone phosphate; Glycerol 3-phosphate; Hydrogen Ion; LysoPA(10:0/0:0); NAD; NADH; PG(16:0/16:0); Phosphate; Pyrophosphate; Undecanoyl-CoA; Water

## Reactions among these elements
1. Dihydroxyacetone phosphate + NADH => Glycerol 3-phosphate + NAD; catalyst: Glycerol-3-phosphate dehydrogenase [NAD(+)], cytoplasmic (GPD1)
2. Decanoyl-CoA + Glycerol 3-phosphate => Coenzyme A + LysoPA(10:0/0:0); catalyst: Glycerol-3-phosphate acyltransferase (GPAM), glycerol-3-phosphate acyltransferase

## References
PMID 16678169, PMID 21173190, PMID 22409430, PMID 18238778, PMID 16460752, PMID 24549054, PMID 7772607, PMID 14702039, PMID 17974005